Tryptophan metabolism in Caldicellulosiruptor bescii (strain ATCC BAA-1888 / DSM 6725 / Z-1320)
Subsystem of Path2Models BMID000000140995, a genome-scale metabolic model of Caldicellulosiruptor bescii (strain ATCC BAA-1888 / DSM 6725 / Z-1320). It holds 6 reactions and 3 genes.
The model assigns no subsystems; reactions are grouped by the KEGG pathway of their KEGG reaction, so a group may be only a fragment of its pathway. Arrows are two-way because the pipeline did not curate directions.

1. N-Formylanthranilate amidohydrolase (MNXR9861_i), EC 3.5.1.9
   H2O + N-formylanthranilate <=> H(+) + anthranilate + formate  (intracellular)
   Genes: ATHE_RS02845 [Athe_0573]

2. N-Formyl-L-kynurenine amidohydrolase (MNXR2258_i), EC 3.5.1.9
   H(+) + L-kynurenine zwitterion + formate <=> N-formyl-L-kynurenine zwitterion + H2O  (intracellular)
   Genes: ATHE_RS02845 [Athe_0573]

3. Aryl-formylamine amidohydrolase (MNXR9863_i), EC 3.5.1.9
   H2O + 5-hydroxy-N-formylkynurenine <=> H(+) + 5-hydroxy-L-kynurenine + formate  (intracellular)
   Genes: ATHE_RS02845 [Athe_0573]

4. Indole-3-acetamide amidohydrolase (MNXR55042_i), EC 3.5.1.4
   H2O + indole-3-acetamide <=> NH4(+) + indole-3-acetate  (intracellular)
   Genes: MetaCyc_GH8H_778_MONOMER

5. 3-Indoleacetonitrile aminohydrolase (MNXR3912_i), EC 3.5.5.1
   H(+) + indole-3-acetonitrile + 2 H2O <=> H(+) + NH4(+) + indole-3-acetate  (intracellular)
   Genes: MetaCyc_GH8H_640_MONOMER

6. R04293 (MNXR4558_i)
   H2O + quinolinate(2-) <=> cis,cis-2-amino-3-(3-oxoprop-1-enyl)but-2-enedioate  (intracellular)